Pathway: Starch and sucrose metabolism - Sphingopyxis sp. OPL5
KEGG pathway spog00500
Organism: Sphingopyxis sp. OPL5 (Prokaryotes > Bacteria > Alphaproteobacteria > Sphingopyxis)
The steps and any description are KEGG's general ones. This genome's genes are matched to them by orthology.
Only part of this genome's gene assignments is listed here.
Class: Metabolism > Carbohydrate metabolism

Reactions:
D-Glucose 1-phosphate => UDP-glucose. UTP + D-Glucose 1-phosphate <=> Diphosphate + UDP-glucose (R00289, EC 2.7.7.9). Catalysed by UTP--glucose-1-phosphate uridylyltransferase: galU (EEB18_006870).
D-Glucose 1-phosphate => CDP-glucose. CTP + D-Glucose 1-phosphate <=> Diphosphate + CDP-glucose (R00956, EC 2.7.7.33). Catalysed by glucose-1-phosphate cytidylyltransferase: rfbF (EEB18_018725).
alpha,alpha-Trehalose => D-Glucose. alpha,alpha-Trehalose + H2O <=> 2 D-Glucose (R00010, EC 3.2.1.28). Catalysed by alpha,alpha-trehalase: treF (EEB18_001630).
D-Glucose 6-phosphate <=> D-Fructose 6-phosphate (R00771, EC 5.3.1.9). Catalysed by glucose-6-phosphate isomerase: pgi (EEB18_020580).
Cellobiose => D-Glucose. Cellobiose + H2O <=> 2 D-Glucose (R00306, EC 3.2.1.21). Catalysed by beta-glucosidase: EEB18_022150.
Cellodextrin => Cellobiose + D-Glucose. Cellodextrin + (n-2) H2O <=> (n-2) D-Glucose + Cellobiose (R02887, EC 3.2.1.21). Catalysed by beta-glucosidase: EEB18_022150.
beta-D-Glucoside => D-Glucose. beta-D-Glucoside + H2O <=> D-Glucose + ROH (R03527, EC 3.2.1.21). Catalysed by beta-glucosidase: EEB18_022150.
